1206745.3 (emmamglass/Bacterial_Pathogens_GENRE_Database): Exchange and demand reactions
Organism: Helicobacter cinaedi CCUG 18818 = ATCC BAA-847
43 reactions.

Boundary reactions, extracellular, both ways: Dethiobiotin; Co3+; Na+; TPP; K+; Mg; hexacosanoate; Cl-; Ca2+; Mn2+; 4MOP; L-Histidine; Episterol; H+; Nitrite; Phosphate; mql7; L-Alanine; L-Arginine; L-Asparagine; L-Aspartate; L-Cysteine; L-Glutamine; L-Glutamate; Glycine; L-Isoleucine; L-Leucine; L-Lysine; L-Methionine; L-Phenylalanine; L-Proline; L-Serine; L-Threonine; L-Tryptophan; L-Tyrosine; L-Valine; D-Glucose; Co2+; Fe2+; Campesterol; Histidine; O2.
Boundary reactions, cytosol, leaves the system: Biomass.